# Metabolic pathways - Gaoshiqia hydrogeniformans (part 1 of 3)
KEGG pathway ghy01100
Organism: Gaoshiqia hydrogeniformans (Prokaryotes > Bacteria > Bacteroidota > Gaoshiqia)
Projected from a reference pathway through KEGG orthologs, so not all of it need apply to this organism.
Only part of this genome's gene assignments is listed here.
Class: Pathway map

Heme biosynthesis, plants and bacteria, glutamate => heme (module M00121, complete in this genome):
1) L-Glutamate <=> L-Glutamyl-tRNA(Glu). tRNA(Glu) + L-Glutamate + ATP <=> L-Glutamyl-tRNA(Glu) + Diphosphate + AMP (R05578, EC 6.1.1.17). Catalysed by glutamyl-tRNA synthetase: gltX (ACOIT5_08855).
2) L-Glutamyl-tRNA(Glu) <=> (S)-4-Amino-5-oxopentanoate. L-Glutamyl-tRNA(Glu) + NADPH + H+ <=> (S)-4-Amino-5-oxopentanoate + tRNA(Glu) + NADP+ (R04109, EC 1.2.1.70). Catalysed by glutamyl-tRNA reductase: hemA (ACOIT5_15720).
3) (S)-4-Amino-5-oxopentanoate <=> 5-Aminolevulinate. 5-Aminolevulinate <=> (S)-4-Amino-5-oxopentanoate (R02272, EC 5.4.3.8). Catalysed by glutamate-1-semialdehyde 2,1-aminomutase: hemL (ACOIT5_15740).
4) 5-Aminolevulinate <=> Porphobilinogen. 2 5-Aminolevulinate <=> Porphobilinogen + 2 H2O (R00036, EC 4.2.1.24). Catalysed by porphobilinogen synthase: hemB (ACOIT5_15735).
5) Porphobilinogen <=> Hydroxymethylbilane. 4 Porphobilinogen + H2O <=> Hydroxymethylbilane + 4 Ammonia (R00084, EC 2.5.1.61). Catalysed by hydroxymethylbilane synthase: hemC (ACOIT5_15725).
6) Hydroxymethylbilane <=> Uroporphyrinogen III. Hydroxymethylbilane <=> Uroporphyrinogen III + H2O (R03165, EC 4.2.1.75). Catalysed by uroporphyrinogen-III synthase: ACOIT5_15730.
7) Uroporphyrinogen III <=> Coproporphyrinogen III. Uroporphyrinogen III <=> Coproporphyrinogen III + 4 CO2 (R03197, EC 4.1.1.37). Catalysed by uroporphyrinogen decarboxylase: hemE (ACOIT5_15745).
8) Coproporphyrinogen III <=> Protoporphyrinogen IX. Coproporphyrinogen III + Oxygen <=> Protoporphyrinogen IX + 2 CO2 + 2 H2O (R03220, EC 1.3.3.3). Catalysed by coproporphyrinogen III oxidase: hemF (ACOIT5_18325). Alternatively: Coproporphyrinogen III + 2 S-Adenosyl-L-methionine <=> Protoporphyrinogen IX + 2 CO2 + 2 L-Methionine + 2 5'-Deoxyadenosine (R06895, EC 1.3.98.3). Catalysed by oxygen-independent coproporphyrinogen III oxidase: hemN (ACOIT5_18315).
9) Protoporphyrinogen IX <=> Protoporphyrin. Protoporphyrinogen IX + 3 Oxygen <=> Protoporphyrin + 3 Hydrogen peroxide (R03222, EC 1.3.3.4). Catalysed by protoporphyrinogen/coproporphyrinogen III oxidase: hemG (ACOIT5_18320).
10) Protoporphyrin <=> Heme. Protoporphyrin + Fe2+ <=> Heme + 2 H+ (R00310, EC 4.98.1.1). Catalysed by protoporphyrin/coproporphyrin ferrochelatase: hemH (ACOIT5_18330).

Valine/isoleucine biosynthesis, pyruvate => valine / 2-oxobutanoate => isoleucine (module M00019, complete in this genome):
1) Pyruvate <=> (S)-2-Acetolactate. (S)-2-Acetolactate + CO2 <=> 2 Pyruvate (R00226, EC 2.2.1.6). Catalysed by acetolactate synthase I/II/III large subunit: ilvB (ACOIT5_12520); acetolactate synthase I/III small subunit: ilvN (ACOIT5_12515).
2) (S)-2-Acetolactate <=> 3-Hydroxy-3-methyl-2-oxobutanoic acid (R05071, EC 1.1.1.86). Catalysed by ketol-acid reductoisomerase: ilvC (ACOIT5_12505).
3) 3-Hydroxy-3-methyl-2-oxobutanoic acid => (R)-2,3-Dihydroxy-3-methylbutanoate. (R)-2,3-Dihydroxy-3-methylbutanoate + NADP+ <=> 3-Hydroxy-3-methyl-2-oxobutanoic acid + NADPH + H+ (R04440, EC 1.1.1.86). Catalysed by ketol-acid reductoisomerase: ilvC.
* Alternative to steps 2-3: (S)-2-Acetolactate => (R)-2,3-Dihydroxy-3-methylbutanoate. (R)-2,3-Dihydroxy-3-methylbutanoate + NADP+ <=> (S)-2-Acetolactate + NADPH + H+ (R04439, EC 1.1.1.86). Catalysed by ketol-acid reductoisomerase: ilvC.
4) (R)-2,3-Dihydroxy-3-methylbutanoate <=> 3-Methyl-2-oxobutanoic acid. (R)-2,3-Dihydroxy-3-methylbutanoate <=> 3-Methyl-2-oxobutanoic acid + H2O (R04441, EC 4.2.1.9). Catalysed by dihydroxy-acid dehydratase: ilvD (ACOIT5_12525).
5) 3-Methyl-2-oxobutanoic acid <=> L-Valine. Reaction R01214.
6) New starting compound: 2-Oxobutanoate <=> (S)-2-Aceto-2-hydroxybutanoate. Pyruvate + 2-Oxobutanoate <=> (S)-2-Aceto-2-hydroxybutanoate + CO2 (R08648, EC 2.2.1.6). Catalysed by acetolactate synthase I/II/III large subunit: ilvB; acetolactate synthase I/III small subunit: ilvN.
7) (S)-2-Aceto-2-hydroxybutanoate <=> (R)-3-Hydroxy-3-methyl-2-oxopentanoate (R05069, EC 1.1.1.86). Catalysed by ketol-acid reductoisomerase: ilvC.
8) (R)-3-Hydroxy-3-methyl-2-oxopentanoate => (R)-2,3-Dihydroxy-3-methylpentanoate. (R)-2,3-Dihydroxy-3-methylpentanoate + NADP+ <=> (R)-3-Hydroxy-3-methyl-2-oxopentanoate + NADPH + H+ (R05068, EC 1.1.1.86). Catalysed by ketol-acid reductoisomerase: ilvC.
9) (R)-2,3-Dihydroxy-3-methylpentanoate <=> (S)-3-Methyl-2-oxopentanoic acid. (R)-2,3-Dihydroxy-3-methylpentanoate <=> (S)-3-Methyl-2-oxopentanoic acid + H2O (R05070, EC 4.2.1.9). Catalysed by dihydroxy-acid dehydratase: ilvD.
10) (S)-3-Methyl-2-oxopentanoic acid <=> L-Isoleucine. Reaction R02199.

Histidine biosynthesis, PRPP => histidine (module M00026, complete in this genome):
1) 5-Phospho-alpha-D-ribose 1-diphosphate <=> 1-(5-Phospho-D-ribosyl)-ATP. 1-(5-Phospho-D-ribosyl)-ATP + Diphosphate <=> ATP + 5-Phospho-alpha-D-ribose 1-diphosphate (R01071, EC 2.4.2.17). Catalysed by ATP phosphoribosyltransferase: hisG (ACOIT5_00065).
2) 1-(5-Phospho-D-ribosyl)-ATP <=> Phosphoribosyl-AMP. 1-(5-Phospho-D-ribosyl)-ATP + H2O <=> Phosphoribosyl-AMP + Diphosphate (R04035, EC 3.6.1.31). Catalysed by phosphoribosyl-AMP cyclohydrolase / phosphoribosyl-ATP pyrophosphohydrolase: hisIE (ACOIT5_00120).
3) Phosphoribosyl-AMP <=> 5-(5-Phospho-D-ribosylaminoformimino)-1-(5-phosphoribosyl)-imidazole-4-carboxamide. Phosphoribosyl-AMP + H2O <=> 5-(5-Phospho-D-ribosylaminoformimino)-1-(5-phosphoribosyl)-imidazole-4-carboxamide (R04037, EC 3.5.4.19). Catalysed by phosphoribosyl-AMP cyclohydrolase / phosphoribosyl-ATP pyrophosphohydrolase: hisIE.
4) 5-(5-Phospho-D-ribosylaminoformimino)-1-(5-phosphoribosyl)-imidazole-4-carboxamide <=> N-(5'-Phospho-D-1'-ribulosylformimino)-5-amino-1-(5''-phospho-D-ribosyl)-4-imidazolecarboxamide. Reaction R04640.
5) N-(5'-Phospho-D-1'-ribulosylformimino)-5-amino-1-(5''-phospho-D-ribosyl)-4-imidazolecarboxamide <=> D-erythro-1-(Imidazol-4-yl)glycerol 3-phosphate. N-(5'-Phospho-D-1'-ribulosylformimino)-5-amino-1-(5''-phospho-D-ribosyl)-4-imidazolecarboxamide + L-Glutamine <=> D-erythro-1-(Imidazol-4-yl)glycerol 3-phosphate + 1-(5'-Phosphoribosyl)-5-amino-4-imidazolecarboxamide + L-Glutamate (R04558, EC 4.3.2.10). Catalysed by imidazole glycerol-phosphate synthase subunit HisF: hisF (ACOIT5_00110); imidazole glycerol-phosphate synthase subunit HisH: hisH (ACOIT5_00095).
6) D-erythro-1-(Imidazol-4-yl)glycerol 3-phosphate <=> 3-(Imidazol-4-yl)-2-oxopropyl phosphate. D-erythro-1-(Imidazol-4-yl)glycerol 3-phosphate <=> 3-(Imidazol-4-yl)-2-oxopropyl phosphate + H2O (R03457, EC 4.2.1.19). Catalysed by imidazoleglycerol-phosphate dehydratase / histidinol-phosphatase: hisB (ACOIT5_00080).
7) 3-(Imidazol-4-yl)-2-oxopropyl phosphate <=> L-Histidinol phosphate. L-Histidinol phosphate + 2-Oxoglutarate <=> 3-(Imidazol-4-yl)-2-oxopropyl phosphate + L-Glutamate (R03243, EC 2.6.1.9). Catalysed by histidinol-phosphate aminotransferase: hisC (ACOIT5_00075).
8) L-Histidinol phosphate <=> L-Histidinol. L-Histidinol phosphate + H2O <=> L-Histidinol + Orthophosphate (R03013, EC 3.1.3.15). Catalysed by imidazoleglycerol-phosphate dehydratase / histidinol-phosphatase: hisB.
9) L-Histidinol <=> L-Histidinal. L-Histidinol + NAD+ <=> L-Histidinal + NADH + H+ (R03012, EC 1.1.1.23). Catalysed by histidinol dehydrogenase: hisD (ACOIT5_00070).
10) L-Histidinal <=> L-Histidine. L-Histidinal + H2O + NAD+ <=> L-Histidine + NADH + H+ (R01163, EC 1.1.1.23). Catalysed by histidinol dehydrogenase: hisD.

Cobalamin biosynthesis, cobyrinate a,c-diamide => cobalamin (module M00122, complete in this genome):
1) Cob(II)yrinate a,c diamide <=> Adenosyl cobyrinate a,c diamide. Reaction R12184.
2) Adenosyl cobyrinate a,c diamide <=> Adenosyl cobyrinate hexaamide. Reaction R05225.
3) Adenosyl cobyrinate hexaamide <=> Adenosyl cobinamide. ATP + Adenosyl cobyrinate hexaamide + (R)-1-Aminopropan-2-ol <=> ADP + Orthophosphate + Adenosyl cobinamide (R07302, EC 6.3.1.10). Catalysed by adenosylcobinamide-phosphate synthase: cbiB (ACOIT5_05865).
4) Adenosyl cobinamide <=> Adenosyl cobinamide phosphate. Adenosyl cobinamide + ATP <=> Adenosyl cobinamide phosphate + ADP (R05221, EC 2.7.1.156). Catalysed by adenosylcobinamide kinase / adenosylcobinamide-phosphate guanylyltransferase: cobU (ACOIT5_05840). Alternatively: Adenosyl cobinamide + GTP <=> Adenosyl cobinamide phosphate + GDP (R06558, EC 2.7.1.156). Catalysed by adenosylcobinamide kinase / adenosylcobinamide-phosphate guanylyltransferase: cobU.
* Alternative to steps 3-4: Adenosyl cobyrinate hexaamide <=> Adenosyl cobinamide phosphate. Adenosyl cobyrinate hexaamide + D-1-Aminopropan-2-ol O-phosphate + ATP <=> Adenosyl cobinamide phosphate + ADP + Orthophosphate (R06529, EC 6.3.1.10). Catalysed by adenosylcobinamide-phosphate synthase: cbiB.
5) Adenosyl cobinamide phosphate <=> Adenosine-GDP-cobinamide. Adenosyl cobinamide phosphate + GTP <=> Adenosine-GDP-cobinamide + Diphosphate (R05222, EC 2.7.7.62). Catalysed by adenosylcobinamide kinase / adenosylcobinamide-phosphate guanylyltransferase: cobU.
6) New starting compound: Dimethylbenzimidazole <=> N1-(5-Phospho-alpha-D-ribosyl)-5,6-dimethylbenzimidazole. Nicotinate D-ribonucleotide + Dimethylbenzimidazole <=> Nicotinate + N1-(5-Phospho-alpha-D-ribosyl)-5,6-dimethylbenzimidazole + H+ (R04148, EC 2.4.2.21). Catalysed by nicotinate-nucleotide--dimethylbenzimidazole phosphoribosyltransferase: cobT (ACOIT5_05845).
7) N1-(5-Phospho-alpha-D-ribosyl)-5,6-dimethylbenzimidazole <=> alpha-Ribazole. N1-(5-Phospho-alpha-D-ribosyl)-5,6-dimethylbenzimidazole + H2O <=> alpha-Ribazole + Orthophosphate (R04594, EC 3.1.3.73). Catalysed by alpha-ribazole phosphatase: cobC (ACOIT5_05855).
8) Adenosine-GDP-cobinamide + alpha-Ribazole <=> Cobamide coenzyme. Cobamide coenzyme + GMP <=> Adenosine-GDP-cobinamide + alpha-Ribazole (R05223, EC 2.7.8.26). Catalysed by adenosylcobinamide-GDP ribazoletransferase: ACOIT5_05850.

Glycolysis (Embden-Meyerhof pathway), glucose => pyruvate (module M00001, complete in this genome):
1) alpha-D-Glucose <=> alpha-D-Glucose 6-phosphate. Reaction R01786 or R02189 or R09085.
2) alpha-D-Glucose 6-phosphate <=> D-Fructose 6-phosphate (R13199, EC 5.3.1.9). Catalysed by glucose-6-phosphate isomerase: ACOIT5_04410.
3) D-Fructose 6-phosphate <=> D-Fructose 1,6-bisphosphate. Reaction R00756 or R05805.
4) D-Fructose 1,6-bisphosphate <=> Glycerone phosphate + D-Glyceraldehyde 3-phosphate (R01068, EC 4.1.2.13). Catalysed by fructose-bisphosphate aldolase, class II: fbaA (ACOIT5_03230).
5) Glycerone phosphate <=> D-Glyceraldehyde 3-phosphate. D-Glyceraldehyde 3-phosphate <=> Glycerone phosphate (R01015, EC 5.3.1.1). Catalysed by triosephosphate isomerase (TIM): tpiA (ACOIT5_15880).
6) D-Glyceraldehyde 3-phosphate <=> 3-Phospho-D-glyceroyl phosphate. D-Glyceraldehyde 3-phosphate + Orthophosphate + NAD+ <=> 3-Phospho-D-glyceroyl phosphate + NADH + H+ (R01061, EC 1.2.1.12). Catalysed by glyceraldehyde 3-phosphate dehydrogenase (phosphorylating): gap (ACOIT5_03370).
7) 3-Phospho-D-glyceroyl phosphate <=> 3-Phospho-D-glycerate. ATP + 3-Phospho-D-glycerate <=> ADP + 3-Phospho-D-glyceroyl phosphate (R01512, EC 2.7.2.3). Catalysed by phosphoglycerate kinase: ACOIT5_04740.
8) 3-Phospho-D-glycerate <=> 2-Phospho-D-glycerate. 2-Phospho-D-glycerate <=> 3-Phospho-D-glycerate (R01518, EC 5.4.2.12). Catalysed by 2,3-bisphosphoglycerate-independent phosphoglycerate mutase: gpmI (ACOIT5_12380); 2,3-bisphosphoglycerate-independent phosphoglycerate mutase: ACOIT5_17900.
9) 2-Phospho-D-glycerate <=> Phosphoenolpyruvate. 2-Phospho-D-glycerate <=> Phosphoenolpyruvate + H2O (R00658, EC 4.2.1.11). Catalysed by enolase 1/2/3: eno (ACOIT5_00785).
10) Phosphoenolpyruvate <=> Pyruvate. Reaction R00200.

C5 isoprenoid biosynthesis, non-mevalonate pathway (module M00096, complete in this genome):
1) D-Glyceraldehyde 3-phosphate + Pyruvate <=> 1-Deoxy-D-xylulose 5-phosphate. Pyruvate + D-Glyceraldehyde 3-phosphate <=> 1-Deoxy-D-xylulose 5-phosphate + CO2 (R05636, EC 2.2.1.7). Catalysed by 1-deoxy-D-xylulose-5-phosphate synthase: dxs (ACOIT5_05540).
2) 1-Deoxy-D-xylulose 5-phosphate <=> 2-C-Methyl-D-erythritol 4-phosphate. Reaction R05688.
3) 2-C-Methyl-D-erythritol 4-phosphate <=> 4-(Cytidine 5'-diphospho)-2-C-methyl-D-erythritol. 2-C-Methyl-D-erythritol 4-phosphate + CTP <=> 4-(Cytidine 5'-diphospho)-2-C-methyl-D-erythritol + Diphosphate (R05633, EC 2.7.7.60). Catalysed by 2-C-methyl-D-erythritol 4-phosphate cytidylyltransferase: ACOIT5_04770.
4) 4-(Cytidine 5'-diphospho)-2-C-methyl-D-erythritol <=> 2-Phospho-4-(cytidine 5'-diphospho)-2-C-methyl-D-erythritol. 4-(Cytidine 5'-diphospho)-2-C-methyl-D-erythritol + ATP <=> 2-Phospho-4-(cytidine 5'-diphospho)-2-C-methyl-D-erythritol + ADP (R05634, EC 2.7.1.148). Catalysed by 4-diphosphocytidyl-2-C-methyl-D-erythritol kinase: ispE (ACOIT5_04545).
5) 2-Phospho-4-(cytidine 5'-diphospho)-2-C-methyl-D-erythritol <=> 2-C-Methyl-D-erythritol 2,4-cyclodiphosphate. 2-Phospho-4-(cytidine 5'-diphospho)-2-C-methyl-D-erythritol <=> 2-C-Methyl-D-erythritol 2,4-cyclodiphosphate + CMP (R05637, EC 4.6.1.12). Catalysed by 2-C-methyl-D-erythritol 2,4-cyclodiphosphate synthase: ispF (ACOIT5_13810).
6) 2-C-Methyl-D-erythritol 2,4-cyclodiphosphate <=> 1-Hydroxy-2-methyl-2-butenyl 4-diphosphate. 2-C-Methyl-D-erythritol 2,4-cyclodiphosphate + 2 Reduced ferredoxin <=> 1-Hydroxy-2-methyl-2-butenyl 4-diphosphate + H2O + 2 Oxidized ferredoxin (R08689, EC 1.17.7.1). Catalysed by (E)-4-hydroxy-3-methylbut-2-enyl-diphosphate synthase: ispG (ACOIT5_06145). Alternatively: 1-Hydroxy-2-methyl-2-butenyl 4-diphosphate + H2O + Oxidized flavodoxin <=> 2-C-Methyl-D-erythritol 2,4-cyclodiphosphate + Reduced flavodoxin (R10859, EC 1.17.7.3). Catalysed by (E)-4-hydroxy-3-methylbut-2-enyl-diphosphate synthase: ispG.
7) 1-Hydroxy-2-methyl-2-butenyl 4-diphosphate <=> Isopentenyl diphosphate. Reaction R05884.
8) Isopentenyl diphosphate <=> Dimethylallyl diphosphate (R01123, EC 5.3.3.2). Catalysed by isopentenyl-diphosphate Delta-isomerase: ACOIT5_10805.

Pentose phosphate pathway, oxidative phase, glucose-6P => ribulose-5P (module M00006, complete in this genome):
1) beta-D-Glucose 6-phosphate <=> D-Glucono-1,5-lactone 6-phosphate. beta-D-Glucose 6-phosphate + NADP+ <=> D-Glucono-1,5-lactone 6-phosphate + NADPH + H+ (R02736, EC 1.1.1.363, 1.1.1.49). Catalysed by glucose-6-phosphate 1-dehydrogenase: zwf (ACOIT5_22075). Alternatively: beta-D-Glucose 6-phosphate + NAD+ <=> D-Glucono-1,5-lactone 6-phosphate + NADH + H+ (R10907, EC 1.1.1.363). Catalysed by glucose-6-phosphate 1-dehydrogenase: zwf.
2) D-Glucono-1,5-lactone 6-phosphate <=> 6-Phospho-D-gluconate. D-Glucono-1,5-lactone 6-phosphate + H2O <=> 6-Phospho-D-gluconate (R02035, EC 3.1.1.31). Catalysed by 6-phosphogluconolactonase: pgl (ACOIT5_22080).
3) 6-Phospho-D-gluconate <=> D-Ribulose 5-phosphate. 6-Phospho-D-gluconate + NADP+ <=> D-Ribulose 5-phosphate + CO2 + NADPH + H+ (R01528, EC 1.1.1.44). Catalysed by 6-phosphogluconate dehydrogenase: gnd (ACOIT5_17590). Alternatively: 6-Phospho-D-gluconate + NAD+ <=> D-Ribulose 5-phosphate + CO2 + NADH + H+ (R10221, EC 1.1.1.343). Catalysed by 6-phosphogluconate dehydrogenase: gnd.

Glycine cleavage system (module M00621, complete in this genome):
1) Glycine + Lipoylprotein <=> [Protein]-S8-aminomethyldihydrolipoyllysine + CO2 (R03425, EC 1.4.4.2). Catalysed by glycine cleavage system P protein (glycine dehydrogenase): gcvP (ACOIT5_04550).
2) [Protein]-S8-aminomethyldihydrolipoyllysine + Tetrahydrofolate <=> Dihydrolipoylprotein + 5,10-Methylenetetrahydrofolate + Ammonia (R04125, EC 2.1.2.10). Catalysed by glycine cleavage system T protein (aminomethyltransferase): gcvT (ACOIT5_20125).
3) Dihydrolipoylprotein <=> Lipoylprotein. Dihydrolipoylprotein + NAD+ <=> Lipoylprotein + NADH + H+ (R03815, EC 1.8.1.4). Catalysed by dihydrolipoyl dehydrogenase: lpdA (ACOIT5_03945), lpdA (ACOIT5_11450).
4) From the substrate of step 2: Glycine + Tetrahydrofolate <=> Ammonia + 5,10-Methylenetetrahydrofolate. Glycine + Tetrahydrofolate + NAD+ <=> 5,10-Methylenetetrahydrofolate + Ammonia + CO2 + NADH + H+ (R01221, EC 1.4.1.27). Catalysed by glycine cleavage system P protein (glycine dehydrogenase): gcvP; dihydrolipoyl dehydrogenase: lpdA; glycine cleavage system T protein (aminomethyltransferase): gcvT.

Pyruvate oxidation, pyruvate => acetyl-CoA (module M00307, complete in this genome):
1) Pyruvate + Thiamin diphosphate => 2-(alpha-Hydroxyethyl)thiamine diphosphate. Pyruvate + Thiamin diphosphate <=> 2-(alpha-Hydroxyethyl)thiamine diphosphate + CO2 (R00014, EC 2.2.1.6). Catalysed by acetolactate synthase I/II/III large subunit: ilvB; acetolactate synthase I/III small subunit: ilvN.
2) 2-(alpha-Hydroxyethyl)thiamine diphosphate + Enzyme N6-(lipoyl)lysine => [Dihydrolipoyllysine-residue acetyltransferase] S-acetyldihydrolipoyllysine + Thiamin diphosphate. Reaction R03270.
3) [Dihydrolipoyllysine-residue acetyltransferase] S-acetyldihydrolipoyllysine => Acetyl-CoA + Enzyme N6-(dihydrolipoyl)lysine. Reaction R02569.
* Alternative to steps 1-3: Pyruvate <=> Acetyl-CoA. Pyruvate + CoA + NAD+ <=> Acetyl-CoA + CO2 + NADH + H+ (R00209, EC 1.2.1.104). Catalysed by dihydrolipoyl dehydrogenase: lpdA. Alternatively: 2 Reduced ferredoxin + Acetyl-CoA + CO2 + 2 H+ <=> 2 Oxidized ferredoxin + Pyruvate + CoA (R01196, EC 1.2.7.1). Catalysed by pyruvate-ferredoxin/flavodoxin oxidoreductase: nifJ (ACOIT5_19295). Alternatively: Pyruvate + CoA + Oxidized flavodoxin <=> Acetyl-CoA + CO2 + Reduced flavodoxin (R10866, EC 1.2.8.1). Catalysed by pyruvate-ferredoxin/flavodoxin oxidoreductase: nifJ.
4) Enzyme N6-(dihydrolipoyl)lysine <=> Enzyme N6-(lipoyl)lysine. Enzyme N6-(dihydrolipoyl)lysine + NAD+ <=> Enzyme N6-(lipoyl)lysine + NADH + H+ (R07618, EC 1.8.1.4). Catalysed by dihydrolipoyl dehydrogenase: lpdA.

Lipoic acid biosynthesis, plants and bacteria, octanoyl-ACP => dihydrolipoyl-E2/H (module M00881, complete in this genome):
1) Octanoyl-[acp] <=> [Lipoyl-carrier protein E2]-N6-octanoyl-L-lysine. Octanoyl-[acp] + Lipoyl-carrier protein E2 <=> [Lipoyl-carrier protein E2]-N6-octanoyl-L-lysine + Acyl-carrier protein (R12427, EC 2.3.1.181). Catalysed by lipoyl(octanoyl) transferase: lipB (ACOIT5_11255).
2) [Lipoyl-carrier protein E2]-N6-octanoyl-L-lysine <=> Enzyme N6-(dihydrolipoyl)lysine. [Lipoyl-carrier protein E2]-N6-octanoyl-L-lysine + [Fe-S] cluster scaffold protein carrying a [4Fe-4S]2+ cluster + 2 S-Adenosyl-L-methionine + 2 Reduced [2Fe-2S] ferredoxin + 8 H+ <=> Enzyme N6-(dihydrolipoyl)lysine + [Fe-S] cluster scaffold protein + 2 Hydrogen sulfide + 4 Fe2+ + 2 L-Methionine + 2 5'-Deoxyadenosine + 2 Oxidized [2Fe-2S] ferredoxin (R12423, EC 2.8.1.8). Catalysed by lipoyl synthase: lipA (ACOIT5_02285), lipA (ACOIT5_11260).
3) From the substrate of step 1: Octanoyl-[acp] <=> [Glycine cleavage system H]-N6-octanoyl-L-lysine. Octanoyl-[acp] + Glycine cleavage system H <=> [Glycine cleavage system H]-N6-octanoyl-L-lysine + Acyl-carrier protein (R12428, EC 2.3.1.181). Catalysed by lipoyl(octanoyl) transferase: lipB.
4) [Glycine cleavage system H]-N6-octanoyl-L-lysine <=> Dihydrolipoylprotein. [Glycine cleavage system H]-N6-octanoyl-L-lysine + [Fe-S] cluster scaffold protein carrying a [4Fe-4S]2+ cluster + 2 S-Adenosyl-L-methionine + 2 Reduced [2Fe-2S] ferredoxin + 8 H+ <=> Dihydrolipoylprotein + [Fe-S] cluster scaffold protein + 2 Hydrogen sulfide + 4 Fe2+ + 2 L-Methionine + 2 5'-Deoxyadenosine + 2 Oxidized [2Fe-2S] ferredoxin (R12424, EC 2.8.1.8). Catalysed by lipoyl synthase: lipA.

Thiamine salvage pathway, HMP/HET => TMP (module M00899, complete in this genome):
1) 5-(2-Hydroxyethyl)-4-methylthiazole <=> 4-Methyl-5-(2-phosphooxyethyl)thiazole. ATP + 5-(2-Hydroxyethyl)-4-methylthiazole <=> ADP + 4-Methyl-5-(2-phosphooxyethyl)thiazole (R04448, EC 2.7.1.50). Catalysed by hydroxyethylthiazole kinase: thiM (ACOIT5_11685).
2) New starting compound: 4-Amino-5-hydroxymethyl-2-methylpyrimidine <=> 4-Amino-2-methyl-5-(phosphooxymethyl)pyrimidine. ATP + 4-Amino-5-hydroxymethyl-2-methylpyrimidine <=> ADP + 4-Amino-2-methyl-5-(phosphooxymethyl)pyrimidine (R03471, EC 2.7.1.49). Catalysed by hydroxymethylpyrimidine/phosphomethylpyrimidine kinase: thiD (ACOIT5_11665).
3) 4-Amino-2-methyl-5-(phosphooxymethyl)pyrimidine <=> 4-Amino-5-hydroxymethyl-2-methylpyrimidine diphosphate. ATP + 4-Amino-2-methyl-5-(phosphooxymethyl)pyrimidine <=> ADP + 4-Amino-5-hydroxymethyl-2-methylpyrimidine diphosphate (R04509, EC 2.7.4.7). Catalysed by hydroxymethylpyrimidine/phosphomethylpyrimidine kinase: thiD.
4) 4-Amino-5-hydroxymethyl-2-methylpyrimidine diphosphate + 4-Methyl-5-(2-phosphooxyethyl)thiazole <=> Thiamin monophosphate. 4-Amino-5-hydroxymethyl-2-methylpyrimidine diphosphate + 4-Methyl-5-(2-phosphooxyethyl)thiazole <=> Diphosphate + Thiamin monophosphate (R03223, EC 2.5.1.3). Catalysed by thiamine-phosphate pyrophosphorylase: thiE (ACOIT5_11680).

Adenine ribonucleotide biosynthesis, IMP => ADP,ATP (module M00049, complete in this genome):
1) IMP <=> N6-(1,2-Dicarboxyethyl)-AMP. Reaction R01135.
2) N6-(1,2-Dicarboxyethyl)-AMP <=> AMP. N6-(1,2-Dicarboxyethyl)-AMP <=> Fumarate + AMP (R01083, EC 4.3.2.2). Catalysed by adenylosuccinate lyase: purB (ACOIT5_21250).
3) AMP <=> ADP. ATP + AMP <=> 2 ADP (R00127, EC 2.7.4.3). Catalysed by adenylate kinase: ACOIT5_11495.
4) ADP <=> ATP. ATP + NDP <=> ADP + Nucleoside triphosphate (R00331, EC 2.7.4.6). Catalysed by nucleoside-diphosphate kinase: ndk (ACOIT5_16095).

Histidine degradation, histidine => N-formiminoglutamate => glutamate (module M00045, complete in this genome):
1) L-Histidine <=> Urocanate. L-Histidine <=> Urocanate + Ammonia (R01168, EC 4.3.1.3). Catalysed by histidine ammonia-lyase: hutH (ACOIT5_13890).
2) Urocanate <=> 4-Imidazolone-5-propanoate. Reaction R02914.
3) 4-Imidazolone-5-propanoate <=> N-Formimino-L-glutamate. 4-Imidazolone-5-propanoate + H2O <=> N-Formimino-L-glutamate (R02288, EC 3.5.2.7). Catalysed by imidazolonepropionase: hutI (ACOIT5_19370).
4) N-Formimino-L-glutamate <=> N-Formyl-L-glutamate. Reaction R02286.
5) N-Formyl-L-glutamate <=> L-Glutamate. Reaction R00525.
* Alternative to steps 4-5: N-Formimino-L-glutamate <=> L-Glutamate. 5-Formiminotetrahydrofolate + L-Glutamate <=> Tetrahydrofolate + N-Formimino-L-glutamate (R02287, EC 2.1.2.5). Catalysed by glutamate formiminotransferase / 5-formyltetrahydrofolate cyclo-ligase: ftcD (ACOIT5_19365).

Pantothenate biosynthesis, valine/L-aspartate => pantothenate (module M00119, complete in this genome):
1) L-Valine <=> 3-Methyl-2-oxobutanoic acid. Reaction R01214.
2) 3-Methyl-2-oxobutanoic acid <=> 2-Dehydropantoate. 5,10-Methylenetetrahydrofolate + 3-Methyl-2-oxobutanoic acid + H2O <=> Tetrahydrofolate + 2-Dehydropantoate (R01226, EC 2.1.2.11). Catalysed by 3-methyl-2-oxobutanoate hydroxymethyltransferase: panB (ACOIT5_12895).
3) 2-Dehydropantoate <=> (R)-Pantoate. Reaction R02472.
4) New starting compound: L-Aspartate <=> beta-Alanine. L-Aspartate <=> beta-Alanine + CO2 (R00489, EC 4.1.1.11). Catalysed by aspartate 1-decarboxylase: panD (ACOIT5_06665).
5) (R)-Pantoate + beta-Alanine <=> Pantothenate. ATP + (R)-Pantoate + beta-Alanine <=> AMP + Diphosphate + Pantothenate (R02473, EC 6.3.2.1). Catalysed by pantoate--beta-alanine ligase: panC (ACOIT5_06670).

Isoleucine biosynthesis, pyruvate => 2-oxobutanoate (module M00535, complete in this genome):
1) Pyruvate <=> (R)-2-Methylmalate. Reaction R07399.
2) (R)-2-Methylmalate <=> 2-Methylmaleate. (R)-2-Methylmalate <=> 2-Methylmaleate + H2O (R03896, EC 4.2.1.35). Catalysed by 3-isopropylmalate/(R)-2-methylmalate dehydratase large subunit: leuC (ACOIT5_12485); 3-isopropylmalate/(R)-2-methylmalate dehydratase small subunit: leuD (ACOIT5_12475).
3) 2-Methylmaleate <=> D-erythro-3-Methylmalate. 2-Methylmaleate + H2O <=> D-erythro-3-Methylmalate (R03898, EC 4.2.1.35). Catalysed by 3-isopropylmalate/(R)-2-methylmalate dehydratase large subunit: leuC; 3-isopropylmalate/(R)-2-methylmalate dehydratase small subunit: leuD.
4) D-erythro-3-Methylmalate <=> 2-Oxobutanoate. 2-Oxobutanoate + CO2 + NADH + H+ <=> D-erythro-3-Methylmalate + NAD+ (R00994, EC 1.1.1.85). Catalysed by 3-isopropylmalate dehydrogenase: leuB (ACOIT5_12465).

Leucine biosynthesis, 2-oxoisovalerate => 2-oxoisocaproate (module M00432, complete in this genome):
1) 3-Methyl-2-oxobutanoic acid + Acetyl-CoA <=> alpha-Isopropylmalate. Reaction R01213.
2) alpha-Isopropylmalate => (2R,3S)-3-Isopropylmalate. alpha-Isopropylmalate <=> 2-Isopropylmaleate + H2O (R03968, EC 4.2.1.33). Catalysed by 3-isopropylmalate/(R)-2-methylmalate dehydratase large subunit: leuC; 3-isopropylmalate/(R)-2-methylmalate dehydratase small subunit: leuD. Then: (2R,3S)-3-Isopropylmalate <=> 2-Isopropylmaleate + H2O (R04001, EC 4.2.1.33). Catalysed by 3-isopropylmalate/(R)-2-methylmalate dehydratase large subunit: leuC; 3-isopropylmalate/(R)-2-methylmalate dehydratase small subunit: leuD.
3) (2R,3S)-3-Isopropylmalate <=> 4-Methyl-2-oxopentanoate. (2R,3S)-3-Isopropylmalate + NAD+ <=> (2S)-2-Isopropyl-3-oxosuccinate + NADH + H+ (R04426, EC 1.1.1.85). Catalysed by 3-isopropylmalate dehydrogenase: leuB. Then: 4-Methyl-2-oxopentanoate + CO2 <=> (2S)-2-Isopropyl-3-oxosuccinate (R01652). Non-enzymatic.

Cysteine biosynthesis, serine => cysteine (module M00021, complete in this genome):
1) L-Serine <=> O-Acetyl-L-serine. L-Serine + Acetyl-CoA <=> O-Acetyl-L-serine + CoA (R00586, EC 2.3.1.30). Catalysed by serine O-acetyltransferase: epsC (ACOIT5_15335).
2) O-Acetyl-L-serine + Hydrogen sulfide <=> L-Cysteine. O-Acetyl-L-serine + Hydrogen sulfide <=> L-Cysteine + Acetate (R00897, EC 2.5.1.47). Catalysed by cysteine synthase: cysK (ACOIT5_03740), cysK (ACOIT5_15330).

CMP-KDO biosynthesis, ribulose-5P => CMP-KDO (module M00063, complete in this genome):
1) D-Ribulose 5-phosphate <=> D-Arabinose 5-phosphate. Reaction R01530.
2) D-Arabinose 5-phosphate <=> 3-Deoxy-D-manno-octulosonate 8-phosphate. 3-Deoxy-D-manno-octulosonate 8-phosphate + Orthophosphate <=> Phosphoenolpyruvate + D-Arabinose 5-phosphate + H2O (R03254, EC 2.5.1.55). Catalysed by 2-dehydro-3-deoxyphosphooctonate aldolase (KDO 8-P synthase): kdsA (ACOIT5_19060).
3) 3-Deoxy-D-manno-octulosonate 8-phosphate <=> 3-Deoxy-D-manno-octulosonate. Reaction R03350.
4) 3-Deoxy-D-manno-octulosonate <=> CMP-3-deoxy-D-manno-octulosonate. CTP + 3-Deoxy-D-manno-octulosonate <=> Diphosphate + CMP-3-deoxy-D-manno-octulosonate (R03351, EC 2.7.7.38). Catalysed by 3-deoxy-manno-octulosonate cytidylyltransferase (CMP-KDO synthetase): kdsB (ACOIT5_02910).

dTDP-L-Rha biosynthesis, Glc-1P => dTDP-L-Rha (module M00793, complete in this genome):
1) D-Glucose 1-phosphate <=> dTDP-glucose. Reaction R02328.
2) dTDP-glucose <=> dTDP-4-oxo-6-deoxy-D-glucose. dTDP-glucose <=> dTDP-4-oxo-6-deoxy-D-glucose + H2O (R06513, EC 4.2.1.46). Catalysed by dTDP-glucose 4,6-dehydratase: rfbB (ACOIT5_08765), rfbB (ACOIT5_16360).
3) dTDP-4-oxo-6-deoxy-D-glucose <=> dTDP-4-dehydro-beta-L-rhamnose. Reaction R06514.
4) dTDP-4-dehydro-beta-L-rhamnose <=> dTDP-L-rhamnose. dTDP-L-rhamnose + NADP+ <=> dTDP-4-dehydro-beta-L-rhamnose + NADPH + H+ (R02777, EC 1.1.1.133). Catalysed by dTDP-4-dehydrorhamnose reductase: rfbD (ACOIT5_16355), rfbD (ACOIT5_19585).

CMP-KDN biosynthesis, Man-6P => CMP-KDN (module M00954, complete in this genome):
1) D-Mannose 6-phosphate <=> 3-Deoxy-D-glycero-D-galacto-non-2-ulopyranosonate 9-phosphate. Phosphoenolpyruvate + D-Mannose 6-phosphate + H2O <=> 3-Deoxy-D-glycero-D-galacto-non-2-ulopyranosonate 9-phosphate + Orthophosphate (R11439, EC 2.5.1.132). Catalysed by 3-deoxy-D-glycero-D-galacto-nononate 9-phosphate synthase: ACOIT5_08820.
2) 3-Deoxy-D-glycero-D-galacto-non-2-ulopyranosonate 9-phosphate <=> 3-Deoxy-D-glycero-D-galacto-non-2-ulopyranosonate. Reaction R11440.
3) 3-Deoxy-D-glycero-D-galacto-non-2-ulopyranosonate <=> CMP-3-deoxy-D-glycero-D-galacto-non-2-ulopyranosonate. CTP + 3-Deoxy-D-glycero-D-galacto-non-2-ulopyranosonate <=> Diphosphate + CMP-3-deoxy-D-glycero-D-galacto-non-2-ulopyranosonate (R11441, EC 2.7.7.92). Catalysed by 3-deoxy-D-glycero-D-galacto-nononate cytidylyltransferase: ACOIT5_08815.

Pentose phosphate pathway (Pentose phosphate cycle) (module M00004, partly present):
1) beta-D-Glucose 6-phosphate <=> D-Glucono-1,5-lactone 6-phosphate. Reaction R02736 (zwf), as in step 1 of module M00006. Alternatively: Reaction R10907 (zwf), as in step 1 of module M00006.
2) D-Glucono-1,5-lactone 6-phosphate <=> 6-Phospho-D-gluconate. Reaction R02035 (pgl), as in step 2 of module M00006.
3) 6-Phospho-D-gluconate <=> D-Ribulose 5-phosphate. Reaction R01528 (gnd), as in step 3 of module M00006. Alternatively: Reaction R10221 (gnd), as in step 3 of module M00006.
4) D-Ribulose 5-phosphate <=> D-Xylulose 5-phosphate (R01529, EC 5.1.3.1). Catalysed by ribulose-phosphate 3-epimerase: rpe (ACOIT5_15140).
5) From the product of step 3: D-Ribulose 5-phosphate <=> D-Ribose 5-phosphate. D-Ribose 5-phosphate <=> D-Ribulose 5-phosphate (R01056, EC 5.3.1.6). Catalysed by ribose 5-phosphate isomerase B: rpiB (ACOIT5_07480).
6) D-Ribose 5-phosphate + D-Xylulose 5-phosphate <=> Sedoheptulose 7-phosphate + D-Glyceraldehyde 3-phosphate. Reaction R01641.
7) Sedoheptulose 7-phosphate + D-Glyceraldehyde 3-phosphate <=> D-Erythrose 4-phosphate + D-Fructose 6-phosphate. Reaction R08575.
8) D-Erythrose 4-phosphate + D-Xylulose 5-phosphate <=> D-Fructose 6-phosphate + D-Glyceraldehyde 3-phosphate. Reaction R01067.
9) D-Fructose 6-phosphate <=> alpha-D-Glucose 6-phosphate. Reaction R13199 (ACOIT5_04410), as in step 2 of module M00001.
10) alpha-D-Glucose 6-phosphate <=> beta-D-Glucose 6-phosphate (R02739, EC 5.3.1.9). Catalysed by glucose-6-phosphate isomerase: ACOIT5_04410.

Heme biosynthesis, bacteria, glutamyl-tRNA => coproporphyrin III => heme (module M00926, partly present):
1) L-Glutamyl-tRNA(Glu) <=> (S)-4-Amino-5-oxopentanoate. Reaction R04109 (hemA), as in step 2 of module M00121.
2) (S)-4-Amino-5-oxopentanoate <=> 5-Aminolevulinate. Reaction R02272 (hemL), as in step 3 of module M00121.
3) 5-Aminolevulinate <=> Porphobilinogen. Reaction R00036 (hemB), as in step 4 of module M00121.
4) Porphobilinogen <=> Hydroxymethylbilane. Reaction R00084 (hemC), as in step 5 of module M00121.
5) Hydroxymethylbilane <=> Uroporphyrinogen III. Reaction R03165 (ACOIT5_15730), as in step 6 of module M00121.
6) Uroporphyrinogen III <=> Coproporphyrinogen III. Reaction R03197 (hemE), as in step 7 of module M00121.
7) Coproporphyrinogen III <=> Coproporphyrin III. Coproporphyrinogen III + 3 Oxygen <=> Coproporphyrin III + 3 Hydrogen peroxide (R04178, EC 1.3.3.15). Catalysed by protoporphyrinogen/coproporphyrinogen III oxidase: hemG.
8) Coproporphyrin III <=> Fe-coproporphyrin III. Fe-coproporphyrin III + 2 H+ <=> Coproporphyrin III + Fe2+ (R11329, EC 4.99.1.9). Catalysed by protoporphyrin/coproporphyrin ferrochelatase: hemH.
9) Fe-coproporphyrin III <=> Heme. Reaction R11522.

PreQ1 biosynthesis, GTP => 7-Aminomethyl-7-deazaguanine (module M00988, partly present):
1) GTP <=> Formamidopyrimidine nucleoside triphosphate. GTP + H2O <=> Formamidopyrimidine nucleoside triphosphate (R00428, EC 3.5.4.16). Catalysed by GTP cyclohydrolase IA: folE (ACOIT5_16595), folE (ACOIT5_19470).
2) Formamidopyrimidine nucleoside triphosphate <=> 2,5-Diaminopyrimidine nucleoside triphosphate. Formamidopyrimidine nucleoside triphosphate + H2O <=> 2,5-Diaminopyrimidine nucleoside triphosphate + Formate (R05046, EC 3.5.4.16). Catalysed by GTP cyclohydrolase IA: folE.
3) 2,5-Diaminopyrimidine nucleoside triphosphate <=> 2,5-Diamino-6-(5'-triphosphoryl-3',4'-trihydroxy-2'-oxopentyl)-amino-4-oxopyrimidine (R05048, EC 3.5.4.16). Catalysed by GTP cyclohydrolase IA: folE.
4) 2,5-Diamino-6-(5'-triphosphoryl-3',4'-trihydroxy-2'-oxopentyl)-amino-4-oxopyrimidine <=> 7,8-Dihydroneopterin 3'-triphosphate. 7,8-Dihydroneopterin 3'-triphosphate + H2O <=> 2,5-Diamino-6-(5'-triphosphoryl-3',4'-trihydroxy-2'-oxopentyl)-amino-4-oxopyrimidine (R04639, EC 3.5.4.16). Catalysed by GTP cyclohydrolase IA: folE.
5) 7,8-Dihydroneopterin 3'-triphosphate <=> 6-Carboxy-5,6,7,8-tetrahydropterin. Reaction R09959.
6) 6-Carboxy-5,6,7,8-tetrahydropterin <=> 7-Carboxy-7-carbaguanine. Reaction R10002.
7) 7-Carboxy-7-carbaguanine <=> 7-Cyano-7-carbaguanine. 2 ATP + Ammonia + 7-Carboxy-7-carbaguanine <=> 2 AMP + 2 Diphosphate + 7-Cyano-7-carbaguanine (R09978, EC 6.3.4.20). Catalysed by 7-cyano-7-deazaguanine synthase: queC (ACOIT5_11210).
8) 7-Cyano-7-carbaguanine <=> 7-Aminomethyl-7-carbaguanine. 7-Aminomethyl-7-carbaguanine + 2 NADP+ <=> 7-Cyano-7-carbaguanine + 2 NADPH + 2 H+ (R07605, EC 1.7.1.13). Catalysed by 7-cyano-7-deazaguanine reductase: queF (ACOIT5_11215).

De novo pyrimidine biosynthesis, glutamine (+ PRPP) => UMP (module M00051, partly present):
1) L-Glutamine <=> Carbamoyl phosphate. 2 ATP + L-Glutamine + HCO3- + H2O <=> 2 ADP + Orthophosphate + L-Glutamate + Carbamoyl phosphate (R00575, EC 6.3.5.5). Catalysed by carbamoyl-phosphate synthase large subunit: carB (ACOIT5_10835); carbamoyl-phosphate synthase small subunit: carA (ACOIT5_10840).
2) Carbamoyl phosphate <=> N-Carbamoyl-L-aspartate. Carbamoyl phosphate + L-Aspartate <=> Orthophosphate + N-Carbamoyl-L-aspartate (R01397, EC 2.1.3.2). Catalysed by aspartate carbamoyltransferase catalytic subunit: pyrB (ACOIT5_17310); aspartate carbamoyltransferase regulatory subunit: pyrI (ACOIT5_17305).
3) N-Carbamoyl-L-aspartate <=> (S)-Dihydroorotate. Reaction R01993.
